Cardiolipin Biosynthesis CL(16:1(9Z)/20:2(11Z,14Z)/14:0/14:0) (SMP0210580)

Organism: Homo sapiens
Category: Metabolite Pathway / Metabolic

Reactions among these elements:
1. Dihydroxyacetone phosphate + NADH => Glycerol 3-phosphate + NAD; catalyst: Glycerol-3-phosphate dehydrogenase [NAD(+)], cytoplasmic (GPD1)
2. LysoPA(16:1(9Z)/0:0) + Eicosadienoyl-CoA => Coenzyme A + PA(16:1(9Z)/20:2(11Z,14Z)); catalyst: 1-Acyl-sn-glycerol-3-phosphate acyltransferase epsilon

Proteins:
Glycerol-3-phosphate dehydrogenase [NAD(+)], cytoplasmic (GPD1, P21695); 1-Acyl-sn-glycerol-3-phosphate acyltransferase epsilon (AGPAT5, Q9NUQ2); Phosphatidate cytidylyltransferase 2 (CDS2, O95674); CDP-diacylglycerol--glycerol-3-phosphate 3-phosphatidyltransferase, mitochondrial (PGS1, Q32NB8); Phosphatidylglycerophosphatase and protein-tyrosine phosphatase 1 (PTPMT1, Q8WUK0); Cardiolipin synthase (CRLS1, Q9UJA2); Glycerol-3-phosphate acyltransferase

Genes in the diagram:
GPAM

Metabolites:
CDP-DG(14:0/14:0); Coenzyme A; Cytidine monophosphate; Cytidine triphosphate; Dihydroxyacetone phosphate; Eicosadienoyl-CoA; Glycerol 3-phosphate; Hydrogen Ion; LysoPA(16:1(9Z)/0:0); NAD; NADH; PA(16:1(9Z)/20:2(11Z,14Z)); PG(16:0/16:0); Phosphate; Pyrophosphate; Water

Description:
Cardiolipin (CL) is an important component of the inner mitochondrial membrane where it constitutes about 20% of the total lipid composition. It is essential for the optimal function of numerous enzymes that are involved in mitochondrial energy metabolism (Wikipedia). Cardiolipin biosynthesis occurs mainly in the mitochondria, but there also exists an alternative synthesis route for CDP-diacylglycerol that takes place in the endoplasmic reticulum. This second route may supplement this pathway. All membrane-localized enzymes are coloured dark green in the image. First, dihydroxyacetone phosphate (or glycerone phosphate) from glycolysis is used by the cytosolic enzyme glycerol-3-phosphate dehydrogenase [NAD(+)] to synthesize sn-glycerol 3-phosphate. Second, the mitochondrial outer membrane enzyme glycerol-3-phosphate acyltransferase esterifies an acyl-group to the sn-1 position of sn-glycerol 3-phosphate to form 1-acyl-sn-glycerol 3-phosphate (lysophosphatidic acid or LPA). Third, the enzyme 1-acyl-sn-glycerol-3-phosphate acyltransferase converts LPA into phosphatidic acid (PA or 1,2-diacyl-sn-glycerol 3-phosphate) by esterifying an acyl-group to the sn-2 position of the glycerol backbone. PA is then transferred to the inner mitochondrial membrane to continue cardiolipin synthesis. Fourth, magnesium-dependent phosphatidate cytidylyltransferase catalyzes the conversion of PA into CDP-diacylglycerol. Fifth, CDP-diacylglycerol--glycerol-3-phosphate 3-phosphatidyltransferase synthesizes phosphatidylglycerophosphate (PGP). Sixth, phosphatidylglycerophosphatase and protein-tyrosine phosphatase dephosphorylates PGP to form phosphatidylglycerol (PG). Last, cardiolipin synthase catalyzes the synthesis of cardiolipin by transferring a phosphatidyl group from a second CDP-diacylglycerol to PG. It requires a divalent metal cation cofactor.

References:
PMID 16678169, PMID 21173190, PMID 22409430, PMID 18238778, PMID 16460752, PMID 24549054, PMID 7772607, PMID 14702039, PMID 17974005